Path2Models BMID000000140245: Folate biosynthesis
Organism: Mycobacterium rhodesiae (strain NBB3)
23 reactions and 27 genes.
The model assigns no subsystems; reactions are grouped by the KEGG pathway of their KEGG reaction, so a group may be only a fragment of its pathway. Arrows are two-way because the pipeline did not curate directions.

1. dihydrofolate:NAD+ oxidoreductase (MNXR14999_i), EC 1.5.1.3
   H(+) + NADH(2-) + folate ⇌ dihydrofolate(2-) + NAD(+)  (intracellular)
   Genes: MycrhN_5637

2. 5,6,7,8-tetrahydrofolate:NAD+ oxidoreductase (MNXR14705_i), EC 1.5.1.3
   H(+) + NADH(2-) + dihydrofolate(2-) ⇌ (6S)-5,6,7,8-tetrahydrofolate + NAD(+)  (intracellular)
   Genes: MycrhN_5637

3. 5,6,7,8-tetrahydrofolate:NAD+ oxidoreductase (MNXR14706_i), EC 1.5.1.3
   2 H(+) + 2 NADH(2-) + folate ⇌ (6S)-5,6,7,8-tetrahydrofolate + 2 NAD(+)  (intracellular)
   Genes: MycrhN_5637

4. 5,6,7,8-tetrahydrofolate:NADP+ oxidoreductase (MNXR1561_i), EC 1.5.1.3
   H(+) + dihydrofolate(2-) + NADPH ⇌ NADP(+) + (6S)-5,6,7,8-tetrahydrofolate  (intracellular)
   Genes: MycrhN_5637 or MetaCyc_GI37_839_MONOMER or MetaCyc_GI37_1504_MONOMER or MetaCyc_GI37_5446_MONOMER or MetaCyc_GI37_5630_MONOMER

5. dihydrofolate:NADP+ oxidoreductase (MNXR2269_i), EC 1.5.1.3
   H(+) + NADPH + folate ⇌ dihydrofolate(2-) + NADP(+)  (intracellular)
   Genes: MycrhN_5637

6. 7,8-dihydropteroate:L-glutamate ligase (ADP-forming) (MNXR32670_i), EC 6.3.2.12, 6.3.2.17
   H(+) + dihydrofolate(2-) + ADP + phosphate ⇌ ATP + L-glutamate + 7,8-dihydropteroate  (intracellular)
   Genes: MycrhN_4209 or MetaCyc_GI37_4202_MONOMER

7. 2-amino-4-hydroxy-6-hydroxymethyl-7,8-dihydropteridine-diphosphate:4-aminobenzoate 2-amino-4-hydroxydihydropteridine-6-methenyltransferase (MNXR55231_i), EC 2.5.1.15
   2-Amino-4-hydroxy-6-hydroxymethyl-7,8-dihydropteridine diphosphate + 4-aminobenzoate ⇌ diphosphate(3-) + 7,8-dihydropteroate  (intracellular)
   Genes: MycrhN_2194 or MycrhN_3677 or MetaCyc_GI37_2190_MONOMER or MetaCyc_GI37_3670_MONOMER

8. 2-amino-4-hydroxy-6-hydroxymethyl-7,8-dihydropteridine:4-aminobenzoate 2-amino-4-hydroxydihydropteridine-6-methenyltransferase (MNXR1587_i), EC 2.5.1.15
   H2O + 7,8-dihydropteroate ⇌ 4-aminobenzoate + 2-amino-6-(hydroxymethyl)-7,8-dihydropteridin-4-ol  (intracellular)
   Genes: MycrhN_2194 or MycrhN_3677

9. ATP:2-amino-4-hydroxy-6-hydroxymethyl-7,8-dihydropteridine 6'-pyrophosphotransferase (MNXR55638_i), EC 2.7.6.3
   H(+) + 2-Amino-4-hydroxy-6-hydroxymethyl-7,8-dihydropteridine diphosphate + AMP ⇌ ATP + 2-amino-6-(hydroxymethyl)-7,8-dihydropteridin-4-ol  (intracellular)
   Genes: MycrhN_2196 or MetaCyc_GI37_2192_MONOMER

10. 2-amino-4-hydroxy-6-(D-erythro-1,2,3-trihydroxypropyl)-7,8-dihydropteridine glycolaldehyde-lyase (MNXR1567_i), EC 4.1.2.25
   7,8-dihydroneopterin ⇌ glycolaldehyde + 2-amino-6-(hydroxymethyl)-7,8-dihydropteridin-4-ol  (intracellular)
   Genes: MycrhN_2195 or MetaCyc_GI37_2191_MONOMER

11. 4-amino-4-deoxychorismate pyruvate-lyase (MNXR467_i), EC 4.1.3.38
   H(+) + pyruvate + 4-aminobenzoate ⇌ 4-amino-4-deoxychorismate(1-)  (intracellular)
   Genes: MycrhN_2534 or MetaCyc_GI37_2528_MONOMER

12. chorismate:L-glutamine aminotransferase (MNXR30623_i), EC 2.6.1.85
   chorismate(2-) + L-glutamine zwitterion ⇌ 4-amino-4-deoxychorismate(1-) + L-glutamate  (intracellular)
   Genes: MycrhN_3390 or MetaCyc_GI37_2071_MONOMER or MetaCyc_GI37_2380_MONOMER or MetaCyc_GI37_3383_MONOMER or MetaCyc_GI37_5692_MONOMER

13. Tetrahydrofolyl-[Glu](n):L-glutamate gamma-ligase (ADP-forming) (MNXR36005_i), EC 6.3.2.17
   Tetrahydrofolyl-[Glu](n) + ATP + L-glutamate ⇌ Tetrahydrofolyl-[Glu](n) + ADP + phosphate  (intracellular)
   Genes: MycrhN_4209

14. Tetrahydrofolate:L-glutamate gamma-ligase (ADP-forming) (MNXR55940_i), EC 6.3.2.17
   ATP + (6S)-5,6,7,8-tetrahydrofolate + L-glutamate ⇌ a tetrahydrofolate-glutamate + ADP + phosphate  (intracellular)
   Genes: MycrhN_4209

15. GTP 8,9-lyase (cyclic pyranopterin monophosphate-forming) (MNXR61132_i), EC 4.1.99.18
   H2O + GTP ⇌ diphosphate(3-) + cyclic pyranopterin monophosphate hydrate  (intracellular)
   Genes: MycrhN_2628 or MycrhN_2633

16. R09395 (MNXR61133_i)
   cyclic pyranopterin monophosphate hydrate + 2 a sulfur acceptor ⇌ Molybdopterin  (intracellular)
   Genes: MycrhN_2630

17. R04638 (MNXR1717_i), EC 3.6.1.-, 3.6.1.n4
   H2O + 7,8-dihydroneopterin 3'-triphosphate(4-) ⇌ H(+) + diphosphate(3-) + 7,8-dihydroneopterin 3'-phosphate(2-)  (intracellular)

18. R04621 (MNXR1716_i), EC 3.6.1.-
   phosphate + 7,8-dihydroneopterin ⇌ 7,8-dihydroneopterin 3'-phosphate(2-) + H2O  (intracellular)

19. 5,6,7,8-tetrahydrofolate:NADP+ oxidoreductase (MNXR14707_i), EC 1.5.1.3
   2 H(+) + 2 NADPH + folate ⇌ 2 NADP(+) + (6S)-5,6,7,8-tetrahydrofolate  (intracellular)
   Genes: MycrhN_5637

20. 2-Amino-4-hydroxy-6-(erythro-1,2,3-trihydroxypropyl) dihydropteridine triphosphate hydrolase (MNXR59688_i), EC 3.5.4.16
   H(+) + H2O + 7,8-dihydroneopterin 3'-triphosphate(4-) ⇌ 2,5-Diamino-6-(5'-triphosphoryl-3',4'-trihydroxy-2'-oxopentyl)- amino-4-oxopyrimidine  (intracellular)
   Genes: MycrhN_0180 or MycrhN_2193

21. 2,5-Diaminopyrimidine nucleoside triphosphate mutase (MNXR59765_i), EC 3.5.4.16
   H(+) + triaminopyrimidine triphosphate ⇌ 2,5-Diamino-6-(5'-triphosphoryl-3',4'-trihydroxy-2'-oxopentyl)- amino-4-oxopyrimidine  (intracellular)
   Genes: MycrhN_0180 or MycrhN_2193

22. GTP 8,9-hydrolase (MNXR59148_i), EC 3.5.4.16
   H(+) + H2O + GTP ⇌ Formamidopyrimidine nucleoside triphosphate  (intracellular)
   Genes: MycrhN_0180 or MycrhN_2193

23. formamidopyrimidine nucleoside triphosphate amidohydrolase (MNXR59764_i), EC 3.5.4.16
   H2O + Formamidopyrimidine nucleoside triphosphate ⇌ 2 H(+) + formate + triaminopyrimidine triphosphate  (intracellular)
   Genes: MycrhN_0180 or MycrhN_2193